One subsystem of iSBO_1134 (pascalaldo/bigg_models_data), a genome-scale metabolic model of an organism or community that the file does not name: 9 reactions and 8 genes.

1. 4 hydroxyphenylacetate 3 monooxygenase nadh, EC 1.14.14.9
   H+ + 4-Hydroxyphenylacetate + NADH + O2 -> H2O + 3-4-Dihydroxyphenylacetate + NAD+  (cytosol)
   Genes: SBO_4403 or SBO_4404

2. 3 4 dihydroxyphenylacetate 2 3 dioxygenase, EC 1.13.11.15
   O2 + 3-4-Dihydroxyphenylacetate -> H+ + 2-Hydroxy-5-carboxymethylmuconate-Semialdehyde  (cytosol)
   Genes: SBO_4410

3. 4 carboxy 2 hydroxymuconate 6 semialdehyde dehydrogenase, EC 1.1.1.312, 1.2.1.60
   H2O + 2-Hydroxy-5-carboxymethylmuconate-Semialdehyde + NAD+ -> 2 H+ + 5-Carboxymethyl-2-hydroxymuconate + NADH  (cytosol)
   Genes: SBO_4411

4. 5 carboxymethyl 2 hydroxymuconate delta isomerase, EC 5.3.3.10
   5-Carboxymethyl-2-hydroxymuconate -> 5-Carboxy-2-oxohept-3-enedioate  (cytosol)
   Genes: SBO_4409

5. 5 carboxy 2 oxohept 3 enedioate decarboxylation
   5-Carboxy-2-oxohept-3-enedioate + H+ -> CO2 + 2-Hydroxyhepta-2-4-dienedioate  (cytosol)
   Genes: SBO_4412

6. 2hh24dd hydratase
   H2O + 2-Hydroxyhepta-2-4-dienedioate -> 4-Hydroxy-2-ketopimelate  (cytosol)
   Genes: SBO_4408

7. 4h2kpi Lyase, EC 4.1.2.52
   4-Hydroxy-2-ketopimelate -> Succinic semialdehyde + Pyruvate  (cytosol)
   Genes: SBO_4407

8. 4 hydroxyphenylacetate 3 monooxygenase FADH2, EC 1.14.14.9
   FADH2 + O2 + 4-Hydroxyphenylacetate -> H2O + FAD + 3-4-Dihydroxyphenylacetate  (cytosol)
   Genes: SBO_4404

9. Flavin NAD P H reductase
   FAD + H+ + NADH -> FADH2 + NAD+  (cytosol)
   Genes: SBO_4403

Genes: SBO_4411, SBO_4410, SBO_4412, SBO_4403, SBO_4404, SBO_4409, SBO_4407, SBO_4408

Subsystem: 4 hydroxyphenylacetate catabolism